Pathway: Metabolic pathways - Auricularia subglabra (part 6 of 9)
KEGG pathway adl01100
Organism: Auricularia subglabra (Eukaryotes > Fungi > Basidiomycetes > Agaricomycetes)
The steps and any description are KEGG's general ones. This genome's genes are matched to them by orthology.

[Further reactions]
* Octanoic acid <=> [Lipoyl-carrier protein E2]-N6-octanoyl-L-lysine. ATP + Octanoic acid + Lipoyl-carrier protein E2 <=> [Lipoyl-carrier protein E2]-N6-octanoyl-L-lysine + AMP + Diphosphate (R12429, EC 6.3.1.20). Catalysed by lipoate---protein ligase: AURDEDRAFT_60940.
* Hexadecanoic acid <=> Palmitoyl-CoA. Palmitoyl-CoA + H2O <=> CoA + Hexadecanoic acid (R01274, EC 3.1.2.22). Catalysed by palmitoyl-protein thioesterase: AURDEDRAFT_111271.
* Retinol <=> Retinal. Retinol + NAD+ <=> Retinal + NADH + H+ (R02124, EC 1.1.1.1). Catalysed by S-(hydroxymethyl)glutathione dehydrogenase / alcohol dehydrogenase: AURDEDRAFT_80845; alcohol dehydrogenase, propanol-preferring: AURDEDRAFT_114876, AURDEDRAFT_182255.
* CoA <=> Acyl-carrier protein. CoA + Apo-[acyl-carrier protein] <=> Adenosine 3',5'-bisphosphate + Acyl-carrier protein (R01625, EC 2.7.8.7). Catalysed by holo-[acyl-carrier protein] synthase: AURDEDRAFT_52927.
* Hexadecanoyl-[acp] <=> Palmitoyl-CoA. Hexadecanoyl-[acp] + CoA <=> Palmitoyl-CoA + Acyl-carrier protein (R10700, EC 2.3.1.86). Catalysed by fatty acid synthase subunit beta, fungi type: AURDEDRAFT_112733.
* Acetoacetyl-CoA <=> Acetoacetate. Succinyl-CoA + Acetoacetate <=> Succinate + Acetoacetyl-CoA (R00410, EC 2.8.3.5). Catalysed by 3-oxoacid CoA-transferase: AURDEDRAFT_110844.
* Acetoacetyl-CoA <=> (S)-3-Hydroxybutanoyl-CoA. (S)-3-Hydroxybutanoyl-CoA + NADP+ <=> Acetoacetyl-CoA + NADPH + H+ (R01976, EC 1.1.1.157). Catalysed by 3-hydroxybutyryl-CoA dehydrogenase: AURDEDRAFT_102750.
* Episterol <=> 5,7,24(28)-Ergostatrienol. Episterol + 2 Ferrocytochrome b5 + Oxygen + 2 H+ <=> 5,7,24(28)-Ergostatrienol + 2 Ferricytochrome b5 + 2 H2O (R07505). Catalysed by Delta7-sterol 5-desaturase: AURDEDRAFT_112131.
* Carnosine <=> beta-Alanyl-N(pi)-methyl-L-histidine. S-Adenosyl-L-methionine + Carnosine <=> S-Adenosyl-L-homocysteine + beta-Alanyl-N(pi)-methyl-L-histidine (R02144, EC 2.1.1.22). Catalysed by carnosine N-methyltransferase: AURDEDRAFT_134569.
* 3-Oxopropanoate <=> beta-Alanine. beta-Alanine + 2-Oxoglutarate <=> 3-Oxopropanoate + L-Glutamate (R00908, EC 2.6.1.19). Catalysed by 4-aminobutyrate aminotransferase: AURDEDRAFT_111128.
* Propanoyl-CoA <=> 2-Methylacetoacetyl-CoA. Propanoyl-CoA + Acetyl-CoA <=> CoA + 2-Methylacetoacetyl-CoA (R00927, EC 2.3.1.16). Catalysed by acetyl-CoA acyltransferase 1: AURDEDRAFT_109803, AURDEDRAFT_110204, AURDEDRAFT_114070.
* Propanoyl-CoA <=> Enzyme N6-(S-propyldihydrolipoyl)lysine. Propanoyl-CoA + Enzyme N6-(dihydrolipoyl)lysine <=> CoA + Enzyme N6-(S-propyldihydrolipoyl)lysine (R10998, EC 2.3.1.168). Catalysed by 2-oxoisovalerate dehydrogenase E2 component (dihydrolipoyl transacylase): AURDEDRAFT_109910.
* L-Glutamate <=> L-Glutamine. L-Glutamine + H2O <=> L-Glutamate + Ammonia (R00256, EC 6.3.5.5). Catalysed by carbamoyl-phosphate synthase large subunit: AURDEDRAFT_112655; carbamoyl-phosphate synthase small subunit: AURDEDRAFT_184489; carbamoyl-phosphate synthase / aspartate carbamoyltransferase: AURDEDRAFT_107770.
* 2-Oxoglutaramate <=> 2-Oxoglutarate. 2-Oxoglutaramate + H2O <=> 2-Oxoglutarate + Ammonia (R00269, EC 3.5.1.3). Catalysed by omega-amidase: AURDEDRAFT_134427.
* 2-Oxoglutarate <=> L-Glutamate. 2 L-Glutamate + NAD+ <=> L-Glutamine + 2-Oxoglutarate + NADH + H+ (R00093, EC 1.4.1.14). Catalysed by glutamate synthase (NADH): AURDEDRAFT_114408.
* L-Glutamate <=> (S)-1-Pyrroline-5-carboxylate. (S)-1-Pyrroline-5-carboxylate + NAD+ + 2 H2O <=> L-Glutamate + NADH + H+ (R00707, EC 1.2.1.88). Catalysed by 1-pyrroline-5-carboxylate dehydrogenase: AURDEDRAFT_92989.
* 2-Oxoglutarate <=> L-Glutamate. L-Glutamate + NAD+ + H2O <=> 2-Oxoglutarate + Ammonia + NADH + H+ (R00243, EC 1.4.1.2). Catalysed by glutamate dehydrogenase: AURDEDRAFT_117639.
* Glycine + 2-Oxoglutarate <=> Glyoxylate + L-Glutamate. Glycine + H2O + Oxygen <=> Glyoxylate + Ammonia + Hydrogen peroxide (R00366, EC 1.4.3.3). Catalysed by D-amino-acid oxidase: AURDEDRAFT_115921, AURDEDRAFT_161209, AURDEDRAFT_184116, AURDEDRAFT_75112.
* Glyoxylate <=> Glycolate. Glycolate + NADP+ <=> Glyoxylate + NADPH + H+ (R00465, EC 1.1.1.79). Catalysed by glyoxylate/hydroxypyruvate reductase: AURDEDRAFT_135947, AURDEDRAFT_185600, AURDEDRAFT_60343.
* Glyoxylate <=> (4R)-4-Hydroxy-2-oxoglutarate. (4R)-4-Hydroxy-2-oxoglutarate <=> Pyruvate + Glyoxylate (R00471, EC 4.1.3.16). Catalysed by 4-hydroxy-2-oxoglutarate aldolase: AURDEDRAFT_110014, AURDEDRAFT_148009.
* (4R)-4-Hydroxy-2-oxoglutarate <=> L-erythro-4-Hydroxyglutamate. L-erythro-4-Hydroxyglutamate + 2-Oxoglutarate <=> (4R)-4-Hydroxy-2-oxoglutarate + L-Glutamate (R05052, EC 2.6.1.1). Catalysed by aspartate aminotransferase, cytoplasmic: AURDEDRAFT_180660; aspartate aminotransferase, mitochondrial: AURDEDRAFT_111475.
* L-erythro-4-Hydroxyglutamate <=> L-1-Pyrroline-3-hydroxy-5-carboxylate. L-1-Pyrroline-3-hydroxy-5-carboxylate + NAD+ + 2 H2O <=> L-erythro-4-Hydroxyglutamate + NADH + H+ (R04444, EC 1.2.1.88). Catalysed by 1-pyrroline-5-carboxylate dehydrogenase: AURDEDRAFT_92989.
* L-erythro-4-Hydroxyglutamate <=> L-1-Pyrroline-3-hydroxy-5-carboxylate. L-1-Pyrroline-3-hydroxy-5-carboxylate + NADP+ + 2 H2O <=> L-erythro-4-Hydroxyglutamate + NADPH + H+ (R04445, EC 1.2.1.88). Catalysed by 1-pyrroline-5-carboxylate dehydrogenase: AURDEDRAFT_92989.
* L-erythro-4-Hydroxyglutamate <=> L-4-Hydroxyglutamate semialdehyde. L-erythro-4-Hydroxyglutamate + NADH + H+ <=> L-4-Hydroxyglutamate semialdehyde + NAD+ + H2O (R05051, EC 1.2.1.88). Catalysed by 1-pyrroline-5-carboxylate dehydrogenase: AURDEDRAFT_92989.
* L-Serine + Glyoxylate <=> Glycine + Hydroxypyruvate. L-Serine + Pyruvate <=> Hydroxypyruvate + L-Alanine (R00585, EC 2.6.1.51). Catalysed by alanine-glyoxylate transaminase / serine-glyoxylate transaminase / serine-pyruvate transaminase: AURDEDRAFT_113262.
* Pyridoxine <=> Pyridoxine phosphate. ATP + Pyridoxine <=> ADP + Pyridoxine phosphate (R01909, EC 2.7.1.35). Catalysed by pyridoxine kinase: AURDEDRAFT_101778.
* Pyridoxine <=> Pyridoxine phosphate. Pyridoxine + Orthophosphate <=> Pyridoxine phosphate + H2O (R01911, EC 3.1.3.74). Catalysed by pyridoxal phosphate phosphatase PHOSPHO2: AURDEDRAFT_81973.
* Glycine <=> L-Threonine. L-Threonine <=> Glycine + Acetaldehyde (R00751, EC 4.1.2.48). Catalysed by threonine aldolase: AURDEDRAFT_109768, AURDEDRAFT_109769.
* alpha-Aminopropiononitrile <=> Alanine. alpha-Aminopropiononitrile + 2 H2O <=> Alanine + Ammonia (R03542, EC 3.5.5.1). Catalysed by nitrilase: AURDEDRAFT_89823.
* gamma-Amino-gamma-cyanobutanoate <=> Glutamate. gamma-Amino-gamma-cyanobutanoate + 2 H2O <=> Glutamate + Ammonia (R01887, EC 3.5.5.1). Catalysed by nitrilase: AURDEDRAFT_89823.
* Pyruvate <=> (S)-Lactate. (S)-Lactate + 2 Ferricytochrome c <=> Pyruvate + 2 Ferrocytochrome c + 2 H+ (R00196, EC 1.1.2.3). Catalysed by L-lactate dehydrogenase (cytochrome): AURDEDRAFT_114673, AURDEDRAFT_90114.
* (S)-Lactate <=> Acetate. (S)-Lactate + Oxygen <=> Acetate + CO2 + H2O (R00319, EC 1.13.12.4). Catalysed by lactate 2-monooxygenase: AURDEDRAFT_111456, AURDEDRAFT_188206.
* Acetate <=> Acetyl-CoA. Acetyl-CoA + H2O <=> CoA + Acetate (R00227, EC 3.1.2.1). Catalysed by acetyl-CoA hydrolase: AURDEDRAFT_113021.
* Acetate <=> Acetyl adenylate. ATP + Acetate <=> Diphosphate + Acetyl adenylate (R00316, EC 6.2.1.1). Catalysed by acetyl-CoA synthetase: AURDEDRAFT_115216.
* Acetyl adenylate <=> Acetyl-CoA. Acetyl adenylate + CoA <=> AMP + Acetyl-CoA (R00236, EC 6.2.1.1). Catalysed by acetyl-CoA synthetase: AURDEDRAFT_115216.
* Acetaldehyde <=> Acetate. Acetaldehyde + NAD+ + H2O <=> Acetate + NADH + H+ (R00710, EC 1.2.1.3). Catalysed by aldehyde dehydrogenase (NAD+): AURDEDRAFT_105334, AURDEDRAFT_112300, AURDEDRAFT_116280, AURDEDRAFT_180223; aldehyde dehydrogenase family 7 member A1: AURDEDRAFT_82786.
* Pyruvate <=> (R)-Lactate. (R)-Lactate + 2 Ferricytochrome c <=> Pyruvate + 2 Ferrocytochrome c + 2 H+ (R00197, EC 1.1.2.4). Catalysed by D-lactate dehydrogenase (cytochrome): AURDEDRAFT_110938, AURDEDRAFT_168294.
* Acetyl phosphate <=> Acetate. Acetyl phosphate + H2O <=> Acetate + Orthophosphate (R00317, EC 3.6.1.7). Catalysed by acylphosphatase: AURDEDRAFT_158615.
* Pyruvate <=> Acetyl-CoA. Pyruvate + CoA + NAD+ <=> Acetyl-CoA + CO2 + NADH + H+ (R00209, EC 1.2.1.104). Catalysed by pyruvate dehydrogenase E1 component subunit alpha: AURDEDRAFT_110977; pyruvate dehydrogenase E1 component subunit beta: AURDEDRAFT_52884; dihydrolipoyl dehydrogenase: AURDEDRAFT_109677; pyruvate dehydrogenase E2 component (dihydrolipoyllysine-residue acetyltransferase): AURDEDRAFT_181666.
* Pyruvate <=> (R)-Lactate. (R)-Lactate + NAD+ <=> Pyruvate + NADH + H+ (R00704, EC 1.1.1.28). Catalysed by D-lactate dehydrogenase: AURDEDRAFT_112294.
* Pyruvate <=> L-Cysteine. L-Cysteine + H2O <=> Hydrogen sulfide + Pyruvate + Ammonia (R00782, EC 4.4.1.1). Catalysed by cystathionine gamma-lyase: AURDEDRAFT_111724.
* L-Cystine <=> Thiocysteine. L-Cystine + H2O <=> Pyruvate + Ammonia + Thiocysteine (R02408, EC 4.4.1.1). Catalysed by cystathionine gamma-lyase: AURDEDRAFT_111724.
* L-Cysteate <=> 3-Sulfopyruvate. L-Cysteate + 2-Oxoglutarate <=> 3-Sulfopyruvate + L-Glutamate (R02433, EC 2.6.1.1). Catalysed by aspartate aminotransferase, cytoplasmic: AURDEDRAFT_180660; aspartate aminotransferase, mitochondrial: AURDEDRAFT_111475.
* Pyruvate <=> Mercaptopyruvate. Mercaptopyruvate + Thioredoxin <=> Hydrogen sulfide + Pyruvate + Thioredoxin disulfide (R03105, EC 2.8.1.2). Catalysed by thiosulfate/3-mercaptopyruvate sulfurtransferase: AURDEDRAFT_109760.
* 3-Sulfinylpyruvate <=> 3-Sulfino-L-alanine. 3-Sulfino-L-alanine + 2-Oxoglutarate <=> 3-Sulfinylpyruvate + L-Glutamate (R02619, EC 2.6.1.1). Catalysed by aspartate aminotransferase, cytoplasmic: AURDEDRAFT_180660; aspartate aminotransferase, mitochondrial: AURDEDRAFT_111475.
* L-Cysteine + [Enzyme]-cysteine <=> [Enzyme]-S-sulfanylcysteine. [Enzyme]-cysteine + L-Cysteine <=> [Enzyme]-S-sulfanylcysteine + L-Alanine (R07460, EC 2.8.1.7). Catalysed by cysteine desulfurase: AURDEDRAFT_110884.
* 3-Sulfino-L-alanine <=> Hypotaurine. 3-Sulfino-L-alanine <=> Hypotaurine + CO2 (R02466, EC 4.1.1.15). Catalysed by glutamate decarboxylase: AURDEDRAFT_117124.
* Taurine <=> L-Cysteate. L-Cysteate <=> Taurine + CO2 (R01682, EC 4.1.1.15). Catalysed by glutamate decarboxylase: AURDEDRAFT_117124.
* Hypotaurine <=> Taurine. Hypotaurine + NADPH + H+ + Oxygen <=> Taurine + NADP+ + H2O (R12959, EC 1.8.1.-). Catalysed by dimethylaniline monooxygenase (N-oxide forming) / hypotaurine monooxygenase: AURDEDRAFT_111748.
* Pyruvate <=> (R)-Lactate. Pyruvate + (R)-2-Hydroxyglutarate <=> (R)-Lactate + 2-Oxoglutarate (R11593, EC 1.1.99.40). Catalysed by (R)-2-hydroxyglutarate---pyruvate transhydrogenase: AURDEDRAFT_111902.
* Mercaptopyruvate <=> L-Cysteine. L-Cysteine + 2-Oxoglutarate <=> Mercaptopyruvate + Glutamate (R00896, EC 2.6.1.1). Catalysed by aspartate aminotransferase, cytoplasmic: AURDEDRAFT_180660; aspartate aminotransferase, mitochondrial: AURDEDRAFT_111475.
* Phosphoenolpyruvate <=> Pyruvate. Nucleoside triphosphate + Pyruvate <=> NDP + Phosphoenolpyruvate (R02320, EC 2.7.1.40). Catalysed by pyruvate kinase: AURDEDRAFT_109880.
* Glyoxylate <=> Glycolate. Glycolate + NAD+ <=> Glyoxylate + NADH + H+ (R00717, EC 1.1.1.26). Catalysed by glyoxylate reductase: AURDEDRAFT_179666.
* 2-Oxoglutarate <=> Succinyl-CoA. 2-Oxoglutarate + CoA + NAD+ <=> Succinyl-CoA + CO2 + NADH + H+ (R08549, EC 1.2.1.105). Catalysed by 2-oxoglutarate dehydrogenase E1 component: AURDEDRAFT_182254; dihydrolipoyl dehydrogenase: AURDEDRAFT_109677; 2-oxoglutarate dehydrogenase E2 component (dihydrolipoamide succinyltransferase): AURDEDRAFT_112937.
* trans,trans-Farnesyl diphosphate <=> Squalene. 2 trans,trans-Farnesyl diphosphate + NADPH + H+ <=> Squalene + 2 Diphosphate + NADP+ (R06223, EC 2.5.1.21). Catalysed by farnesyl-diphosphate farnesyltransferase: AURDEDRAFT_115501, AURDEDRAFT_135052.
* Lanosterol <=> 4,4-Dimethyl-5alpha-cholesta-8,14,24-trien-3beta-ol. Lanosterol + 6 Reduced ferredoxin + 6 H+ + 3 Oxygen <=> 4,4-Dimethyl-5alpha-cholesta-8,14,24-trien-3beta-ol + Formate + 6 Oxidized ferredoxin + 4 H2O (R12323, EC 1.14.15.36). Catalysed by sterol 14alpha-demethylase: AURDEDRAFT_112774, AURDEDRAFT_162003.
* Succinate semialdehyde <=> 2,4-Dihydroxyhept-2-enedioate. Succinate semialdehyde + Pyruvate <=> 2,4-Dihydroxyhept-2-enedioate (R01647, EC 4.1.2.52). Catalysed by 4-hydroxy-2-oxoheptanedioate aldolase: AURDEDRAFT_160623.
* 2-Methylpropanoyl-CoA <=> 2-Methylprop-2-enoyl-CoA. 2-Methylpropanoyl-CoA + Acceptor <=> 2-Methylprop-2-enoyl-CoA + Reduced acceptor (R02661, EC 1.3.8.5, 1.3.8.7). Catalysed by acyl-CoA dehydrogenase: AURDEDRAFT_110573; short-chain 2-methylacyl-CoA dehydrogenase: AURDEDRAFT_143192.
* 2-Methylprop-2-enoyl-CoA <=> (S)-3-Hydroxyisobutyryl-CoA. 2-Methylprop-2-enoyl-CoA + H2O <=> (S)-3-Hydroxyisobutyryl-CoA (R04224, EC 4.2.1.17). Catalysed by enoyl-CoA hydratase: AURDEDRAFT_143741, AURDEDRAFT_89455.
* (S)-3-Hydroxyisobutyryl-CoA <=> (S)-3-Hydroxyisobutyrate. (S)-3-Hydroxyisobutyryl-CoA + H2O <=> CoA + (S)-3-Hydroxyisobutyrate (R05064, EC 3.1.2.4). Catalysed by 3-hydroxyisobutyryl-CoA hydrolase: AURDEDRAFT_110883.
* (S)-3-Hydroxyisobutyrate <=> (S)-Methylmalonate semialdehyde. (S)-3-Hydroxyisobutyrate + NAD+ <=> (S)-Methylmalonate semialdehyde + NADH + H+ (R05066, EC 1.1.1.31). Catalysed by 3-hydroxyisobutyrate/3-hydroxypropionate dehydrogenase: AURDEDRAFT_89096.
* (S)-Methylmalonate semialdehyde <=> Propanoyl-CoA. (S)-Methylmalonate semialdehyde + CoA + NAD+ <=> Propanoyl-CoA + CO2 + NADH + H+ (R00935, EC 1.2.1.27). Catalysed by malonate-semialdehyde dehydrogenase (acetylating) / methylmalonate-semialdehyde dehydrogenase: AURDEDRAFT_109911.
* (S)-Methylmalonate semialdehyde <=> Methylmalonate. (S)-Methylmalonate semialdehyde + NAD+ + H2O <=> Methylmalonate + NADH + H+ (R03869, EC 1.2.1.3). Catalysed by aldehyde dehydrogenase (NAD+): AURDEDRAFT_105334, AURDEDRAFT_112300, AURDEDRAFT_116280, AURDEDRAFT_180223; aldehyde dehydrogenase family 7 member A1: AURDEDRAFT_82786.
* 2-Methylpropanoyl-CoA <=> [Dihydrolipoyllysine-residue (2-methylpropanoyl)transferase] S-(2-methylpropanoyl)dihydrolipoyllysine. 2-Methylpropanoyl-CoA + Enzyme N6-(dihydrolipoyl)lysine <=> CoA + [Dihydrolipoyllysine-residue (2-methylpropanoyl)transferase] S-(2-methylpropanoyl)dihydrolipoyllysine (R02662, EC 2.3.1.168). Catalysed by 2-oxoisovalerate dehydrogenase E2 component (dihydrolipoyl transacylase): AURDEDRAFT_109910.
* Phosphatidylcholine <=> Phosphatidate. Phosphatidylcholine + H2O <=> Phosphatidate + Choline (R01310, EC 3.1.4.4). Catalysed by phospholipase D1/2: AURDEDRAFT_106009, AURDEDRAFT_115747.
* Phenylpyruvate <=> 2-Hydroxy-3-phenylpropenoate (R01378, EC 5.3.2.1). Catalysed by phenylpyruvate tautomerase: AURDEDRAFT_116659, AURDEDRAFT_133858, AURDEDRAFT_138911, AURDEDRAFT_173029.
* 2-Phenylacetamide <=> Phenylacetic acid. 2-Phenylacetamide + H2O <=> Phenylacetic acid + Ammonia (R02540, EC 3.5.1.4). Catalysed by amidase: AURDEDRAFT_114575, AURDEDRAFT_117373, AURDEDRAFT_134717, AURDEDRAFT_138155, AURDEDRAFT_158878, AURDEDRAFT_75362, AURDEDRAFT_89404.
* L-Phenylalanine <=> Phenethylamine. L-Phenylalanine <=> Phenethylamine + CO2 (R00699, EC 4.1.1.28). Catalysed by aromatic-L-amino-acid/L-tryptophan decarboxylase: AURDEDRAFT_162130.
* L-Tyrosine + 3,4-Dihydroxy-L-phenylalanine <=> Dopaquinone. 3,4-Dihydroxy-L-phenylalanine + L-Tyrosine + Oxygen <=> Dopaquinone + 3,4-Dihydroxy-L-phenylalanine + H2O (R02078, EC 1.14.18.1). Catalysed by tyrosinase: AURDEDRAFT_120413, AURDEDRAFT_130706, AURDEDRAFT_158568, AURDEDRAFT_162433, AURDEDRAFT_172710, AURDEDRAFT_179545, AURDEDRAFT_179828, AURDEDRAFT_181360.
* 3-(4-Hydroxyphenyl)pyruvate <=> 2-Hydroxy-3-(4-hydroxyphenyl)propenoate (R03342, EC 5.3.2.1). Catalysed by phenylpyruvate tautomerase: AURDEDRAFT_116659, AURDEDRAFT_133858, AURDEDRAFT_138911, AURDEDRAFT_173029.
* Mandelonitrile <=> Prunasin. Prunasin + H2O <=> Mandelonitrile + D-Glucose (R02558, EC 3.2.1.21). Catalysed by beta-glucosidase: AURDEDRAFT_108833, AURDEDRAFT_116002, AURDEDRAFT_140808, AURDEDRAFT_199589, AURDEDRAFT_62469, AURDEDRAFT_92145.
* Prunasin <=> Amygdalin. Prunasin + D-Glucose <=> Amygdalin + H2O (R02985, EC 3.2.1.21). Catalysed by beta-glucosidase: AURDEDRAFT_108833, AURDEDRAFT_116002, AURDEDRAFT_140808, AURDEDRAFT_199589, AURDEDRAFT_62469, AURDEDRAFT_92145.
* Caffeate <=> Caffeoyl-CoA. ATP + Caffeate + CoA <=> AMP + Diphosphate + Caffeoyl-CoA (R01943, EC 6.2.1.12). Catalysed by 4-coumarate--CoA ligase: AURDEDRAFT_111276, AURDEDRAFT_114415.
* Quercetin <=> Isoquercitrin. Isoquercitrin + H2O <=> Quercetin + beta-D-Glucose (R13065, EC 3.2.1.21). Catalysed by beta-glucosidase: AURDEDRAFT_108833, AURDEDRAFT_116002, AURDEDRAFT_140808, AURDEDRAFT_199589, AURDEDRAFT_62469, AURDEDRAFT_92145.
* Ferulate <=> Feruloyl-CoA. ATP + Ferulate + CoA <=> AMP + Diphosphate + Feruloyl-CoA (R02194, EC 6.2.1.12). Catalysed by 4-coumarate--CoA ligase: AURDEDRAFT_111276, AURDEDRAFT_114415.
* Sinapate <=> Sinapoyl-CoA. ATP + Sinapate + CoA <=> AMP + Diphosphate + Sinapoyl-CoA (R02221, EC 6.2.1.12). Catalysed by 4-coumarate--CoA ligase: AURDEDRAFT_111276, AURDEDRAFT_114415.
* 5-Hydroxyferulic acid <=> 5-Hydroxyferuloyl-CoA. 5-Hydroxyferulic acid + CoA + ATP <=> 5-Hydroxyferuloyl-CoA + AMP + Diphosphate (R06583, EC 6.2.1.12). Catalysed by 4-coumarate--CoA ligase: AURDEDRAFT_111276, AURDEDRAFT_114415.
* D-Ribulose 5-phosphate <=> D-Ribulose. ATP + D-Ribulose <=> ADP + D-Ribulose 5-phosphate (R01526, EC 2.7.1.47). Catalysed by D-ribulokinase: AURDEDRAFT_180454.
* GMP <=> GDP. GDP + H2O <=> GMP + Orthophosphate (R00328, EC 3.6.1.5). Catalysed by Golgi apyrase: AURDEDRAFT_180697.
* GDP <=> GTP. GTP + H2O <=> GDP + Orthophosphate (R00335, EC 3.6.1.5). Catalysed by Golgi apyrase: AURDEDRAFT_180697.
* GTP <=> Guanosine 3'-diphosphate 5'-triphosphate. ATP + GTP <=> AMP + Guanosine 3'-diphosphate 5'-triphosphate (R00429, EC 2.7.6.5). Catalysed by GTP pyrophosphokinase: AURDEDRAFT_163848.
* Guanosine 3'-diphosphate 5'-triphosphate <=> Guanosine 3',5'-bis(diphosphate). Guanosine 3'-diphosphate 5'-triphosphate + H2O <=> Guanosine 3',5'-bis(diphosphate) + Orthophosphate (R03409, EC 3.6.1.11). Catalysed by exopolyphosphatase: AURDEDRAFT_111430.
* GDP <=> GTP. GTP + Pyruvate <=> GDP + Phosphoenolpyruvate (R00430, EC 2.7.1.40). Catalysed by pyruvate kinase: AURDEDRAFT_109880.
* GTP <=> 3',5'-Cyclic GMP. GTP <=> 3',5'-Cyclic GMP + Diphosphate (R00434, EC 4.6.1.1). Catalysed by adenylate cyclase: AURDEDRAFT_97639.
* Xanthosine 5'-phosphate <=> Xanthosine. Xanthosine 5'-phosphate + H2O <=> Xanthosine + Orthophosphate (R02719, EC 3.1.3.5). Catalysed by 5'-nucleotidase: AURDEDRAFT_110945; 5'/3'-nucleotidase: AURDEDRAFT_144510, AURDEDRAFT_146397, AURDEDRAFT_163882, AURDEDRAFT_173752.
* Xanthosine <=> Xanthine. Xanthosine + Orthophosphate <=> Xanthine + alpha-D-Ribose 1-phosphate (R02297, EC 2.4.2.1). Catalysed by purine-nucleoside phosphorylase: AURDEDRAFT_56618.
* dGTP <=> dGMP. dGTP + H2O <=> dGMP + Diphosphate (R01855, EC 3.6.1.-). Catalysed by XTP/dITP diphosphohydrolase: AURDEDRAFT_93152.
* Deoxyguanosine <=> dGMP. dGMP + H2O <=> Deoxyguanosine + Orthophosphate (R01968, EC 3.1.3.5, 3.1.3.89). Catalysed by 5'-nucleotidase: AURDEDRAFT_110945; 5'/3'-nucleotidase: AURDEDRAFT_144510, AURDEDRAFT_146397, AURDEDRAFT_163882, AURDEDRAFT_173752; 5'-deoxynucleotidase: AURDEDRAFT_167197.
* Deoxyguanosine <=> Guanine. Deoxyguanosine + Orthophosphate <=> Guanine + 2-Deoxy-D-ribose 1-phosphate (R01969, EC 2.4.2.1). Catalysed by purine-nucleoside phosphorylase: AURDEDRAFT_56618.
* Dihydrofolate <=> Folate. Dihydrofolate + NAD+ <=> Folate + NADH + H+ (R02235, EC 1.5.1.3). Catalysed by dihydrofolate reductase: AURDEDRAFT_50760.
* Folate <=> Tetrahydrofolate. Tetrahydrofolate + 2 NAD+ <=> Folate + 2 NADH + 2 H+ (R00937, EC 1.5.1.3). Catalysed by dihydrofolate reductase: AURDEDRAFT_50760.
* 5,10-Methylenetetrahydrofolate <=> 5-Methyltetrahydrofolate. 5-Methyltetrahydrofolate + NADP+ <=> 5,10-Methylenetetrahydrofolate + NADPH + H+ (R01224, EC 1.5.1.53). Catalysed by methylenetetrahydrofolate reductase (NADPH): AURDEDRAFT_106360, AURDEDRAFT_142206.
* Folinic acid <=> 5,10-Methenyltetrahydrofolate. ATP + Folinic acid + H+ <=> ADP + Orthophosphate + 5,10-Methenyltetrahydrofolate (R02301, EC 6.3.3.2). Catalysed by 5-formyltetrahydrofolate cyclo-ligase: AURDEDRAFT_111897.
* Tetrahydrofolate <=> 10-Formyltetrahydrofolate. L-Methionyl-tRNA + 10-Formyltetrahydrofolate <=> Tetrahydrofolate + N-Formylmethionyl-tRNA (R03940, EC 2.1.2.9). Catalysed by methionyl-tRNA formyltransferase: AURDEDRAFT_83629.
* Tetrahydrofolate <=> 5,10-Methenyltetrahydrofolate. 5'-Phosphoribosylglycinamide + 5,10-Methenyltetrahydrofolate + H2O <=> 5'-Phosphoribosyl-N-formylglycinamide + Tetrahydrofolate (R04326, EC 2.1.2.2). Catalysed by phosphoribosylglycinamide formyltransferase: AURDEDRAFT_145847.
* Folate <=> Tetrahydrofolate. Tetrahydrofolate + 2 NADP+ <=> Folate + 2 NADPH + 2 H+ (R00940, EC 1.5.1.3). Catalysed by dihydrofolate reductase: AURDEDRAFT_50760.
* Dihydrofolate <=> Folate. Dihydrofolate + NADP+ <=> Folate + NADPH + H+ (R02236, EC 1.5.1.3). Catalysed by dihydrofolate reductase: AURDEDRAFT_50760.
* Thiosulfate <=> Sulfite. Thiosulfate + Cyanide ion <=> Sulfite + Thiocyanate (R01931, EC 2.8.1.1). Catalysed by thiosulfate/3-mercaptopyruvate sulfurtransferase: AURDEDRAFT_109760.
* Sulfate <=> Adenylyl sulfate. ADP + Sulfate <=> Orthophosphate + Adenylyl sulfate (R00530, EC 2.7.7.5). Catalysed by sulfate adenylyltransferase (ADP) / ATP adenylyltransferase: AURDEDRAFT_111134; sulfate adenylyltransferase (ADP) / adenylylsulfatase: AURDEDRAFT_50934, AURDEDRAFT_81641.
* Adenylyl sulfate <=> P1,P4-Bis(5'-adenosyl)tetraphosphate. Adenylyl sulfate + ATP <=> Sulfate + P1,P4-Bis(5'-adenosyl)tetraphosphate (R01618, EC 2.7.7.53). Catalysed by sulfate adenylyltransferase (ADP) / ATP adenylyltransferase: AURDEDRAFT_111134.
* ADP <=> AMP. ADP + H2O <=> AMP + Orthophosphate (R00122, EC 3.6.1.5). Catalysed by Golgi apyrase: AURDEDRAFT_180697.
* AMP <=> Adenosine. ATP + Adenosine <=> ADP + AMP (R00185, EC 2.7.1.20). Catalysed by adenosine kinase: AURDEDRAFT_115424.
* Adenosine <=> Adenine. Adenosine + Orthophosphate <=> Adenine + alpha-D-Ribose 1-phosphate (R01561, EC 2.4.2.1). Catalysed by purine-nucleoside phosphorylase: AURDEDRAFT_56618.
* AMP <=> Adenine. AMP + Diphosphate <=> Adenine + 5-Phospho-alpha-D-ribose 1-diphosphate (R00190, EC 2.4.2.7). Catalysed by adenine phosphoribosyltransferase: AURDEDRAFT_133498.
* P1,P4-Bis(5'-adenosyl)tetraphosphate <=> ADP. ADP + ATP <=> Orthophosphate + P1,P4-Bis(5'-adenosyl)tetraphosphate (R00126, EC 2.7.7.53). Catalysed by sulfate adenylyltransferase (ADP) / ATP adenylyltransferase: AURDEDRAFT_111134.
* ATP <=> 3',5'-Cyclic AMP. ATP <=> 3',5'-Cyclic AMP + Diphosphate (R00089, EC 4.6.1.1). Catalysed by adenylate cyclase: AURDEDRAFT_97639.
* dATP <=> dADP. dATP + Pyruvate <=> dADP + Phosphoenolpyruvate (R01138, EC 2.7.1.40). Catalysed by pyruvate kinase: AURDEDRAFT_109880.
* dADP <=> dAMP. ATP + dAMP <=> ADP + dADP (R01547, EC 2.7.4.3). Catalysed by adenylate kinase: AURDEDRAFT_113832; adenylate kinase: AURDEDRAFT_91970.
* dAMP <=> Deoxyadenosine. dAMP + H2O <=> Deoxyadenosine + Orthophosphate (R02088, EC 3.1.3.5, 3.1.3.89). Catalysed by 5'-nucleotidase: AURDEDRAFT_110945; 5'/3'-nucleotidase: AURDEDRAFT_144510, AURDEDRAFT_146397, AURDEDRAFT_163882, AURDEDRAFT_173752; 5'-deoxynucleotidase: AURDEDRAFT_167197.
* Deoxyadenosine <=> Deoxyinosine. Deoxyadenosine + H2O <=> Deoxyinosine + Ammonia (R02556, EC 3.5.4.4). Catalysed by adenosine deaminase CECR1: AURDEDRAFT_114878.
* Deoxyadenosine <=> Adenine. Deoxyadenosine + Orthophosphate <=> Adenine + 2-Deoxy-D-ribose 1-phosphate (R02557, EC 2.4.2.1). Catalysed by purine-nucleoside phosphorylase: AURDEDRAFT_56618.
* Sulfate <=> Adenylyl sulfate. Adenylyl sulfate + H2O <=> AMP + Sulfate (R00531, EC 3.6.2.1). Catalysed by sulfate adenylyltransferase (ADP) / adenylylsulfatase: AURDEDRAFT_50934, AURDEDRAFT_81641.
* Sulfite <=> Sulfate. Sulfite + Oxygen + H2O <=> Sulfate + Hydrogen peroxide (R00533, EC 1.8.3.1). Catalysed by sulfite oxidase: AURDEDRAFT_170064.
* Hydrogen sulfide <=> S-Sulfanylglutathione. Hydrogen sulfide + Glutathione + Quinone <=> S-Sulfanylglutathione + Hydroquinone (R11929, EC 1.8.5.8). Catalysed by eukaryotic sulfide quinone oxidoreductase: AURDEDRAFT_180625.
* L-Methionine <=> L-Methionine S-oxide. L-Methionine + Thioredoxin disulfide + H2O <=> L-Methionine S-oxide + Thioredoxin (R02025, EC 1.8.4.14). Catalysed by L-methionine (R)-S-oxide reductase: AURDEDRAFT_69749.
* 1-(5'-Phosphoribosyl)-5-amino-4-imidazolecarboxamide <=> 5-Amino-4-imidazolecarboxyamide. 1-(5'-Phosphoribosyl)-5-amino-4-imidazolecarboxamide + Diphosphate <=> 5-Amino-4-imidazolecarboxyamide + 5-Phospho-alpha-D-ribose 1-diphosphate (R04378, EC 2.4.2.7). Catalysed by adenine phosphoribosyltransferase: AURDEDRAFT_133498.
* Hypoxanthine <=> Deoxyinosine. Deoxyinosine + Orthophosphate <=> Hypoxanthine + 2-Deoxy-D-ribose 1-phosphate (R02748, EC 2.4.2.1). Catalysed by purine-nucleoside phosphorylase: AURDEDRAFT_56618.
* Dimethylallyl diphosphate <=> tRNA containing 6-isopentenyladenosine. Dimethylallyl diphosphate + tRNA adenine <=> Diphosphate + tRNA containing 6-isopentenyladenosine (R01122, EC 2.5.1.75). Catalysed by tRNA dimethylallyltransferase: AURDEDRAFT_54673.
* 3-Methyl-2-oxobutanoic acid <=> [Dihydrolipoyllysine-residue (2-methylpropanoyl)transferase] S-(2-methylpropanoyl)dihydrolipoyllysine. 3-Methyl-2-oxobutanoic acid + Enzyme N6-(lipoyl)lysine <=> [Dihydrolipoyllysine-residue (2-methylpropanoyl)transferase] S-(2-methylpropanoyl)dihydrolipoyllysine + CO2 (R01701, EC 1.2.4.4). Catalysed by 2-oxoisovalerate dehydrogenase E1 component subunit alpha: AURDEDRAFT_110337; 2-oxoisovalerate dehydrogenase E1 component subunit beta: AURDEDRAFT_110904.
* 2-Oxobutanoate <=> 2-(alpha-Hydroxypropyl)thiamine diphosphate. 2-Oxobutanoate + Thiamin diphosphate <=> 2-(alpha-Hydroxypropyl)thiamine diphosphate + CO2 (R10996, EC 1.2.4.4). Catalysed by 2-oxoisovalerate dehydrogenase E1 component subunit alpha: AURDEDRAFT_110337; 2-oxoisovalerate dehydrogenase E1 component subunit beta: AURDEDRAFT_110904.
* 2-(alpha-Hydroxypropyl)thiamine diphosphate <=> Enzyme N6-(S-propyldihydrolipoyl)lysine. 2-(alpha-Hydroxypropyl)thiamine diphosphate + Enzyme N6-(lipoyl)lysine <=> Enzyme N6-(S-propyldihydrolipoyl)lysine + Thiamin diphosphate (R10997, EC 1.2.4.4). Catalysed by 2-oxoisovalerate dehydrogenase E1 component subunit alpha: AURDEDRAFT_110337; 2-oxoisovalerate dehydrogenase E1 component subunit beta: AURDEDRAFT_110904.
* (S)-3-Methyl-2-oxopentanoic acid <=> [Dihydrolipoyllysine-residue (2-methylpropanoyl)transferase] S-(2-methylbutanoyl)dihydrolipoyllysine. (S)-3-Methyl-2-oxopentanoic acid + Enzyme N6-(lipoyl)lysine <=> [Dihydrolipoyllysine-residue (2-methylpropanoyl)transferase] S-(2-methylbutanoyl)dihydrolipoyllysine + CO2 (R04225, EC 1.2.4.4). Catalysed by 2-oxoisovalerate dehydrogenase E1 component subunit alpha: AURDEDRAFT_110337; 2-oxoisovalerate dehydrogenase E1 component subunit beta: AURDEDRAFT_110904.
* (S)-2-Methylbutanoyl-CoA <=> [Dihydrolipoyllysine-residue (2-methylpropanoyl)transferase] S-(2-methylbutanoyl)dihydrolipoyllysine. (S)-2-Methylbutanoyl-CoA + Enzyme N6-(dihydrolipoyl)lysine <=> CoA + [Dihydrolipoyllysine-residue (2-methylpropanoyl)transferase] S-(2-methylbutanoyl)dihydrolipoyllysine (R03174, EC 2.3.1.168). Catalysed by 2-oxoisovalerate dehydrogenase E2 component (dihydrolipoyl transacylase): AURDEDRAFT_109910.
* D-Fructose <=> D-Fructose 6-phosphate. ATP + D-Fructose <=> ADP + D-Fructose 6-phosphate (R00760, EC 2.7.1.1). Catalysed by hexokinase: AURDEDRAFT_110610, AURDEDRAFT_90981.
* D-Fructose 1-phosphate <=> Glycerone phosphate. D-Fructose 1-phosphate <=> Glycerone phosphate + D-Glyceraldehyde (R02568, EC 4.1.2.13). Catalysed by fructose-bisphosphate aldolase, class II: AURDEDRAFT_112497.
* alpha-D-Glucose <=> beta-D-Glucose (R01602, EC 5.1.3.3). Catalysed by aldose 1-epimerase: AURDEDRAFT_112434, AURDEDRAFT_140550, AURDEDRAFT_154403.
* beta-D-Glucose <=> beta-D-Glucose 6-phosphate. ATP + beta-D-Glucose <=> ADP + beta-D-Glucose 6-phosphate (R01600, EC 2.7.1.1). Catalysed by hexokinase: AURDEDRAFT_110610, AURDEDRAFT_90981.
* alpha-D-Glucose <=> Dextrin. Dextrin + H2O <=> D-Glucose + Dextrin (R01791, EC 3.2.1.3). Catalysed by glucoamylase: AURDEDRAFT_112485.
* CMP <=> Cytidine. CMP + H2O <=> Cytidine + Orthophosphate (R00511, EC 3.1.3.5). Catalysed by 5'-nucleotidase: AURDEDRAFT_110945; 5'/3'-nucleotidase: AURDEDRAFT_144510, AURDEDRAFT_146397, AURDEDRAFT_163882, AURDEDRAFT_173752.
* Cytidine <=> Uridine. Cytidine + H2O <=> Uridine + Ammonia (R01878, EC 3.5.4.5). Catalysed by cytidine deaminase: AURDEDRAFT_146106.
* Uracil <=> Cytosine. Cytosine + H2O <=> Uracil + Ammonia (R00974, EC 3.5.4.1). Catalysed by cytosine/creatinine deaminase: AURDEDRAFT_70270.
* Uracil <=> Pseudouridine 5'-phosphate. Uracil + D-Ribose 5-phosphate <=> Pseudouridine 5'-phosphate + H2O (R01055, EC 4.2.1.70). Catalysed by pseudouridylate synthase / pseudouridine kinase: AURDEDRAFT_155285.
* CMP <=> Cytidine. ATP + Cytidine <=> ADP + CMP (R00513, EC 2.7.1.48). Catalysed by uridine kinase: AURDEDRAFT_161247.
* CMP <=> Cytidine. UTP + Cytidine <=> UDP + CMP (R00516). Catalysed by uridine kinase: AURDEDRAFT_161247.
* CMP <=> Cytidine. GTP + Cytidine <=> GDP + CMP (R00517, EC 2.7.1.48). Catalysed by uridine kinase: AURDEDRAFT_161247.
* CMP <=> Cytidine. dATP + Cytidine <=> dADP + CMP (R01548). Catalysed by uridine kinase: AURDEDRAFT_161247.
* CMP <=> Cytidine. dGTP + Cytidine <=> dGDP + CMP (R02091). Catalysed by uridine kinase: AURDEDRAFT_161247.
* CMP <=> Cytidine. dCTP + Cytidine <=> dCDP + CMP (R02371). Catalysed by uridine kinase: AURDEDRAFT_161247.
* CMP <=> Cytidine. dUTP + Cytidine <=> dUDP + CMP (R02372). Catalysed by uridine kinase: AURDEDRAFT_161247.
* CTP <=> CDP. CTP + H2O <=> CDP + Orthophosphate (R00569, EC 3.6.1.5). Catalysed by Golgi apyrase: AURDEDRAFT_180697.
* CDP <=> CMP. ATP + CMP <=> ADP + CDP (R00512, EC 2.7.4.14). Catalysed by UMP-CMP kinase: AURDEDRAFT_111040.
* CDP <=> CMP. CDP + H2O <=> CMP + Orthophosphate (R00514, EC 3.6.1.5). Catalysed by Golgi apyrase: AURDEDRAFT_180697.
* UTP <=> UDP. UTP + H2O <=> UDP + Orthophosphate (R00159, EC 3.6.1.5). Catalysed by Golgi apyrase: AURDEDRAFT_180697.
